One subsystem of 140407_iJO1366_reduced_DM (dmccloskey/SBaaS), a genome-scale metabolic model of Escherichia coli str. K-12 substr. MG1655: 31 reactions and 23 genes.

1. adenosylmethionine decarboxylase, EC 4.1.1.50
   S-Adenosyl-L-methionine + H+ => S-Adenosylmethioninamine + CO2  (cytoplasm)
   Genes: speD [b0120]

2. spermidine synthase, EC 2.5.1.16
   Putrescine + S-Adenosylmethioninamine => Spermidine + H+ + 5-Methylthioadenosine  (cytoplasm)
   Genes: speE [b0121]

3. methylthioadenosine nucleosidase, EC 3.2.2.16, 3.2.2.9
   H2O + 5-Methylthioadenosine => Adenine + 5-Methylthio-D-ribose  (cytoplasm)
   Genes: mtn [b0159]

4. Glutathionylspermidine synthetase, EC 6.3.1.8, 6.3.1.9
   Spermidine + ATP + Reduced glutathione => Phosphate + ADP + H+ + Glutathionylspermidine  (cytoplasm)
   Genes: gss [b2988]

5. Glutathionylspermidine amidase, EC 3.5.1.-, 3.5.1.78
   H2O + Glutathionylspermidine => Spermidine + Reduced glutathione  (cytoplasm)
   Genes: gss [b2988]

6. carbamoyl-phosphate synthase (glutamine-hydrolysing), EC 6.3.5.5
   L-Glutamine + H2O + Bicarbonate + 2 ATP => Phosphate + 2 ADP + Carbamoyl phosphate + 2 H+ + L-Glutamate  (cytoplasm)
   Genes: carA [b0032] and carB [b0033]

7. ornithine carbamoyltransferase, EC 2.1.3.3
   Ornithine + Carbamoyl phosphate => H+ + Phosphate + L-Citrulline  (cytoplasm)
   Genes: argI [b4254] or argF [b0273]

8. argininosuccinate synthase, EC 6.3.4.5
   ATP + L-Citrulline + L-Aspartate => H+ + Diphosphate + N(omega)-(L-Arginino)succinate + AMP  (cytoplasm)
   Genes: argG [b3172]

9. argininosuccinate lyase, EC 4.3.2.1
   N(omega)-(L-Arginino)succinate => L-Arginine + Fumarate  (cytoplasm)
   Genes: argH [b3960]

10. ARGSL_reverse
   L-Arginine + Fumarate => N(omega)-(L-Arginino)succinate  (cytoplasm)
   Genes: argH [b3960]

11. ASTPathway
   Succinyl-CoA + 2-Oxoglutarate + L-Arginine + NAD+ + 4 H2O => NADH + 2 L-Glutamate + 2 Ammonium + CO2 + H+ + Succinate + CoA  (cytoplasm)

12. ACOTA_reverse
   L-Glutamate + N-Acetyl-L-glutamate 5-semialdehyde => 2-Oxoglutarate + N2-Acetyl-L-ornithine  (cytoplasm)
   Genes: astC [b1748] or argD [b3359]

13. acetylornithine deacetylase, EC 3.5.1.14, 3.5.1.16
   N2-Acetyl-L-ornithine + H2O => Acetate + Ornithine  (cytoplasm)
   Genes: argE [b3957]

14. Ornithine Decarboxylase, EC 4.1.1.17
   Ornithine + H+ => CO2 + Putrescine  (cytoplasm)
   Genes: speC [b2965] or speF [b0693]

15. ptrc_to_4abut_1
   H2O + Putrescine + 2-Oxoglutarate + NAD+ => NADH + L-Glutamate + 4-Aminobutanoate + 2 H+  (cytoplasm)

16. 4-aminobutyrate transaminase, EC 2.6.1.19
   2-Oxoglutarate + 4-Aminobutanoate => L-Glutamate + Succinic semialdehyde  (cytoplasm)
   Genes: gabT [b2662] or puuE [b1302]

17. glu-L_to_glu5sa
   ATP + NADPH + H+ + L-Glutamate => Phosphate + L-Glutamate 5-semialdehyde + ADP + NADP+  (cytoplasm)

18. L-glutamate 5-semialdehyde dehydratase (spontaneous)
   L-Glutamate 5-semialdehyde => 1-Pyrroline-5-carboxylate + H2O + H+  (cytoplasm)
   Genes: none (spontaneous)

19. 1-pyrroline-5-carboxylate dehydrogenase, EC 1.2.1.88, 1.5.1.12
   2 H2O + 1-Pyrroline-5-carboxylate + NAD+ => NADH + H+ + L-Glutamate  (cytoplasm)
   Genes: putA [b1014]

20. glu-L_to_acg5p
   L-Glutamate + Acetyl-CoA + ATP => N-Acetyl-L-glutamyl 5-phosphate + ADP + H+ + CoA  (cytoplasm)

21. AGPR_reverse
   N-Acetyl-L-glutamyl 5-phosphate + NADPH + H+ => N-Acetyl-L-glutamate 5-semialdehyde + NADP+ + Phosphate  (cytoplasm)
   Genes: argC [b3958]

22. N-acetyl-g-glutamyl-phosphate reductase, EC 1.2.1.38
   NADP+ + Phosphate + N-Acetyl-L-glutamate 5-semialdehyde => N-Acetyl-L-glutamyl 5-phosphate + NADPH + H+  (cytoplasm)
   Genes: argC [b3958]

23. N-acetylornithine deacetylase
   H2O + N-Acetyl-L-glutamate 5-semialdehyde => L-Glutamate 5-semialdehyde + Acetate  (cytoplasm)
   Genes: argE [b3957]

24. pyrroline-5-carboxylate reductase, EC 1.5.1.2
   NADPH + 2 H+ + 1-Pyrroline-5-carboxylate => L-Proline + NADP+  (cytoplasm)
   Genes: proC [b0386]

25. Proline dehydrogenase, EC 1.5.-.-, 1.5.99.8
   L-Proline + FAD => FADH2 + H+ + 1-Pyrroline-5-carboxylate  (cytoplasm)
   Genes: putA [b1014]

26. gamma-hydroxybutyrate dehydrogenase (NADH), EC 1.1.1.61
   NADH + Succinic semialdehyde + H+ => gamma-hydroxybutyrate + NAD+  (cytoplasm)
   Genes: yihU [b3882]

27. GHBDHx_reverse
   gamma-hydroxybutyrate + NAD+ => NADH + Succinic semialdehyde + H+  (cytoplasm)
   Genes: yihU [b3882]

28. succinate-semialdehyde dehydrogenase (NAD), EC 1.2.1.16, 1.2.1.24
   H2O + Succinic semialdehyde + NAD+ => NADH + 2 H+ + Succinate  (cytoplasm)
   Genes: sad [b1525]

29. succinate-semialdehyde dehydrogenase (NADP), EC 1.2.1.16, 1.2.1.79
   H2O + Succinic semialdehyde + NADP+ => NADPH + 2 H+ + Succinate  (cytoplasm)
   Genes: gabD [b2661] or sad [b1525]

30. acetylornithine transaminase, EC 2.6.1.11
   2-Oxoglutarate + N2-Acetyl-L-ornithine => L-Glutamate + N-Acetyl-L-glutamate 5-semialdehyde  (cytoplasm)
   Genes: astC [b1748] or argD [b3359]

31. OCBT_reverse
   L-Citrulline + Phosphate + H+ => Carbamoyl phosphate + Ornithine  (cytoplasm)
   Genes: argI [b4254] or argF [b0273]

Subsystem: Arginine and Proline Metabolism